Benzoate degradation in Streptococcus sp. HSISS2
Subsystem of 1316411.3 (emmamglass/Bacterial_Pathogens_GENRE_Database), a genome-scale metabolic model of Streptococcus sp. HSISS2. It holds 4 reactions and 7 genes.
The model file names no subsystems; reactions are grouped by the subsystem or pathway that their identifiers have in BiGG, VMH, KEGG or MetaCyc, so a group may be only a fragment of its pathway.
Identifiers like bmet:BMMGA3_14860 are KEGG genes, often of other species, which seem to stand in for this genome's matching genes.

- 3-oxoadipate-enol-lactone + H2O <-> 3-Oxoadipate + H+ in the cytosol. 4-Carboxymethylbut-3-en-4-olide enol-lactonohydrolase (EC 3.1.1.24), encoded by bmet:BMMGA3_14860 or aon:DEH84_10745 or seqi:A6J79_05725 or mhi:Mhar_0725.
- Catechol + O2 -> 2-Hydroxymuconic semialdehyde + H+ in the cytosol. Catechol:oxygen 2,3-oxidoreductase(decyclizing) (EC 1.13.11.2), encoded by seqi:A6J79_09520 or emu:EMQU_2386.
- 3-Sulfocatechol + H2O + O2 -> 2 H+ + Sulfite + 2-Hydroxymuconate in the cytosol. 2,3-dihydroxybenzenesulfonate 2,3-dioxygenase (EC 1.13.11.2), encoded by seqi:A6J79_09520 or emu:EMQU_2386.
- 2-Hydroxymuconate <-> 4-Oxalocrotonate in the cytosol. 4-oxalocrotonate tautomerase (EC 5.3.2.-, 5.3.2.6), encoded by sif:Sinf_0835.